# Microbial metabolism in diverse environments - Acidithiobacillus ferriphilus
KEGG pathway afp01120
Organism: Acidithiobacillus ferriphilus (Prokaryotes > Bacteria > other Pseudomonadota > Acidithiobacillus)
Genes are placed on KEGG's reference pathway by orthology. The organism may not use every step.
Class: Pathway map

[Reductive pentose phosphate cycle (Calvin cycle) (module M00165, complete in this genome)]
Step 1: CO2 + D-Ribulose 1,5-bisphosphate <=> 3-Phospho-D-glycerate. D-Ribulose 1,5-bisphosphate + CO2 + H2O <=> 2 3-Phospho-D-glycerate (R00024, EC 4.1.1.39). Catalysed by ribulose-bisphosphate carboxylase large chain: K1Y48_00695, K1Y48_06530, K1Y48_11850; ribulose-bisphosphate carboxylase small chain: K1Y48_00690, K1Y48_06525, K1Y48_11845.
Step 2: 3-Phospho-D-glycerate <=> 3-Phospho-D-glyceroyl phosphate. ATP + 3-Phospho-D-glycerate <=> ADP + 3-Phospho-D-glyceroyl phosphate (R01512, EC 2.7.2.3). Catalysed by phosphoglycerate kinase: K1Y48_03645.
Step 3: 3-Phospho-D-glyceroyl phosphate <=> D-Glyceraldehyde 3-phosphate. D-Glyceraldehyde 3-phosphate + Orthophosphate + NAD+ <=> 3-Phospho-D-glyceroyl phosphate + NADH + H+ (R01061, EC 1.2.1.12). Catalysed by glyceraldehyde 3-phosphate dehydrogenase (phosphorylating): gap (K1Y48_03640).
Step 4: D-Glyceraldehyde 3-phosphate <=> Glycerone phosphate (R01015, EC 5.3.1.1). Catalysed by triosephosphate isomerase (TIM): tpiA (K1Y48_02020).
Step 5: D-Glyceraldehyde 3-phosphate + Glycerone phosphate <=> D-Fructose 1,6-bisphosphate. D-Fructose 1,6-bisphosphate <=> Glycerone phosphate + D-Glyceraldehyde 3-phosphate (R01068, EC 4.1.2.13). Catalysed by fructose-bisphosphate aldolase, class II: fba (K1Y48_03655), K1Y48_06460, K1Y48_11805; fructose-bisphosphate aldolase / 6-deoxy-5-ketofructose 1-phosphate synthase: K1Y48_06025, K1Y48_10460.
Step 6: D-Fructose 1,6-bisphosphate <=> D-Fructose 6-phosphate. D-Fructose 1,6-bisphosphate + H2O <=> D-Fructose 6-phosphate + Orthophosphate (R00762, EC 3.1.3.11). Catalysed by fructose-1,6-bisphosphatase II: glpX (K1Y48_03630); fructose-1,6-bisphosphatase I: K1Y48_07165.
Step 7: D-Fructose 6-phosphate + D-Glyceraldehyde 3-phosphate <=> D-Erythrose 4-phosphate + D-Xylulose 5-phosphate (R01067, EC 2.2.1.1). Catalysed by transketolase: tkt (K1Y48_03635).
Step 8: D-Erythrose 4-phosphate + Glycerone phosphate <=> Sedoheptulose 1,7-bisphosphate. Sedoheptulose 1,7-bisphosphate <=> Glycerone phosphate + D-Erythrose 4-phosphate (R01829, EC 4.1.2.13). Catalysed by fructose-bisphosphate aldolase, class II: fba, K1Y48_06460, K1Y48_11805.
Step 9: From the product of step 7: D-Erythrose 4-phosphate + D-Fructose 6-phosphate <=> Sedoheptulose 7-phosphate + D-Glyceraldehyde 3-phosphate. Sedoheptulose 7-phosphate + D-Glyceraldehyde 3-phosphate <=> D-Erythrose 4-phosphate + D-Fructose 6-phosphate (R08575, EC 2.2.1.2). Catalysed by transaldolase: tal (K1Y48_02615).
Step 10: From the product of step 8: Sedoheptulose 1,7-bisphosphate <=> Sedoheptulose 7-phosphate. Reaction R01845. No gene is listed for this step.
Step 11: Sedoheptulose 7-phosphate + D-Glyceraldehyde 3-phosphate <=> D-Ribose 5-phosphate + D-Xylulose 5-phosphate (R01641, EC 2.2.1.1). Catalysed by transketolase: tkt.
Step 12: D-Ribose 5-phosphate <=> D-Ribulose 5-phosphate (R01056, EC 5.3.1.6). Catalysed by ribose 5-phosphate isomerase A: rpiA (K1Y48_01660).
Step 13: From the product of step 11: D-Xylulose 5-phosphate <=> D-Ribulose 5-phosphate. D-Ribulose 5-phosphate <=> D-Xylulose 5-phosphate (R01529, EC 5.1.3.1). Catalysed by ribulose-phosphate 3-epimerase: rpe (K1Y48_03660).
Step 14: D-Ribulose 5-phosphate <=> D-Ribulose 1,5-bisphosphate. ATP + D-Ribulose 5-phosphate <=> ADP + D-Ribulose 1,5-bisphosphate (R01523, EC 2.7.1.19). Catalysed by phosphoribulokinase: K1Y48_08790.

[Pentose phosphate pathway (Pentose phosphate cycle) (module M00004, complete in this genome)]
Step 1: beta-D-Glucose 6-phosphate <=> D-Glucono-1,5-lactone 6-phosphate. beta-D-Glucose 6-phosphate + NADP+ <=> D-Glucono-1,5-lactone 6-phosphate + NADPH + H+ (R02736, EC 1.1.1.363, 1.1.1.49). Catalysed by glucose-6-phosphate 1-dehydrogenase: zwf (K1Y48_00040). Alternatively: beta-D-Glucose 6-phosphate + NAD+ <=> D-Glucono-1,5-lactone 6-phosphate + NADH + H+ (R10907, EC 1.1.1.363). Catalysed by glucose-6-phosphate 1-dehydrogenase: zwf.
Step 2: D-Glucono-1,5-lactone 6-phosphate <=> 6-Phospho-D-gluconate. D-Glucono-1,5-lactone 6-phosphate + H2O <=> 6-Phospho-D-gluconate (R02035, EC 3.1.1.31). Catalysed by 6-phosphogluconolactonase: pgl (K1Y48_03085).
Step 3: 6-Phospho-D-gluconate <=> D-Ribulose 5-phosphate. 6-Phospho-D-gluconate + NADP+ <=> D-Ribulose 5-phosphate + CO2 + NADPH + H+ (R01528, EC 1.1.1.44). Catalysed by 6-phosphogluconate dehydrogenase: gnd (K1Y48_00035). Alternatively: 6-Phospho-D-gluconate + NAD+ <=> D-Ribulose 5-phosphate + CO2 + NADH + H+ (R10221, EC 1.1.1.343). Catalysed by 6-phosphogluconate dehydrogenase: gnd.
Step 4: D-Ribulose 5-phosphate <=> D-Xylulose 5-phosphate. Reaction R01529 (rpe), as in step 13 of module M00165.
Step 5: From the product of step 3: D-Ribulose 5-phosphate <=> D-Ribose 5-phosphate. Reaction R01056 (rpiA), as in step 12 of module M00165.
Step 6: D-Ribose 5-phosphate + D-Xylulose 5-phosphate <=> Sedoheptulose 7-phosphate + D-Glyceraldehyde 3-phosphate. Reaction R01641 (tkt), as in step 11 of module M00165.
Step 7: Sedoheptulose 7-phosphate + D-Glyceraldehyde 3-phosphate <=> D-Erythrose 4-phosphate + D-Fructose 6-phosphate. Reaction R08575 (tal), as in step 9 of module M00165.
Step 8: D-Erythrose 4-phosphate + D-Xylulose 5-phosphate <=> D-Fructose 6-phosphate + D-Glyceraldehyde 3-phosphate. Reaction R01067 (tkt), as in step 7 of module M00165.
Step 9: D-Fructose 6-phosphate <=> alpha-D-Glucose 6-phosphate. alpha-D-Glucose 6-phosphate <=> D-Fructose 6-phosphate (R13199, EC 5.3.1.9). Catalysed by glucose-6-phosphate isomerase: pgi (K1Y48_03530).
Step 10: alpha-D-Glucose 6-phosphate <=> beta-D-Glucose 6-phosphate (R02739, EC 5.3.1.9). Catalysed by glucose-6-phosphate isomerase: pgi.

[Assimilatory nitrate reduction, nitrate => ammonia (module M00531, complete in this genome)]
Step 1: Nitrate <=> Nitrite. Nitrite + Acceptor + H2O <=> Nitrate + Reduced acceptor (R00798, EC 1.7.99.-). Catalysed by assimilatory nitrate reductase catalytic subunit: K1Y48_10195.
Step 2: Nitrite <=> Ammonia. Ammonia + 3 NAD+ + 2 H2O <=> Nitrite + 3 NADH + 3 H+ (R00787, EC 1.7.1.4). Catalysed by nitrite reductase [NAD(P)H] small subunit: nirD (K1Y48_10200); nitrite reductase [NAD(P)H] large subunit: nirB (K1Y48_10205). Alternatively: Ammonia + 3 NADP+ + 2 H2O <=> Nitrite + 3 NADPH + 3 H+ (R00789, EC 1.7.1.4). Catalysed by nitrite reductase [NAD(P)H] small subunit: nirD; nitrite reductase [NAD(P)H] large subunit: nirB.

[Phosphate acetyltransferase-acetate kinase pathway, acetyl-CoA => acetate (module M00579, complete in this genome)]
Step 1: Acetyl-CoA <=> Acetyl phosphate. Acetyl-CoA + Orthophosphate <=> CoA + Acetyl phosphate (R00230, EC 2.3.1.8). Catalysed by phosphate acetyltransferase: K1Y48_10475.
Step 2: Acetyl phosphate <=> Acetate. ATP + Acetate <=> ADP + Acetyl phosphate (R00315, EC 2.7.2.1). Catalysed by acetate kinase: K1Y48_10485.

[Sulfur oxidation, tetrathionate intermediate (S4I) pathway, thiosulfate => sulfur + sulfate + thiosulfate (module M00984, complete in this genome)]
Step 1: Thiosulfate <=> Tetrathionate. 2 Thiosulfate + Decylubiquinone <=> Tetrathionate + Decylubiquinol (R07177, EC 1.8.5.2). Catalysed by thiosulfate dehydrogenase (quinone): K1Y48_12560.
Step 2: Tetrathionate <=> Sulfur + Thiosulfate + Sulfate. Tetrathionate + H2O <=> Thiosulfate + Sulfur + Sulfate + H+ (R13400, EC 3.12.1.-). Catalysed by tetrathionate hydrolase: K1Y48_04620.

[Assimilatory sulfate reduction, sulfate => H2S (module M00176, partly present)]
Step 1: Sulfate <=> Adenylyl sulfate. ATP + Sulfate <=> Diphosphate + Adenylyl sulfate (R00529, EC 2.7.7.4). Catalysed by sulfate adenylyltransferase subunit 1: K1Y48_08665; sulfate adenylyltransferase subunit 2: cysD (K1Y48_08670); sulfate adenylyltransferase: sat (K1Y48_09555).
Step 2: Adenylyl sulfate <=> 3'-Phosphoadenylyl sulfate. Reaction R00509. No gene is listed for this step.
Step 3: 3'-Phosphoadenylyl sulfate <=> Sulfite. Thioredoxin + 3'-Phosphoadenylyl sulfate <=> Thioredoxin disulfide + Sulfite + Adenosine 3',5'-bisphosphate (R02021, EC 1.8.4.8). Catalysed by phosphoadenosine phosphosulfate reductase: K1Y48_08675.
Step 4: Sulfite <=> Hydrogen sulfide. Hydrogen sulfide + 3 NADP+ + 3 H2O <=> Sulfite + 3 NADPH + 3 H+ (R00858, EC 1.8.1.2). Catalysed by sulfite reductase (NADPH) flavoprotein alpha-component: K1Y48_08685; sulfite reductase (NADPH) hemoprotein beta-component: cysI (K1Y48_08680).

[C4-dicarboxylic acid cycle, NADP - malic enzyme type (module M00172, partly present)]
Step 1: Phosphoenolpyruvate <=> Oxaloacetate. Orthophosphate + Oxaloacetate <=> H2O + Phosphoenolpyruvate + CO2 (R00345, EC 4.1.1.31). Catalysed by phosphoenolpyruvate carboxylase: ppc (K1Y48_12365).
Step 2: Oxaloacetate <=> (S)-Malate. Reaction R00343. No gene is listed for this step.
Step 3: (S)-Malate <=> Pyruvate + CO2. (S)-Malate + NADP+ <=> Pyruvate + CO2 + NADPH + H+ (R00216, EC 1.1.1.40). Catalysed by malate dehydrogenase (oxaloacetate-decarboxylating)(NADP+): K1Y48_01115.
Step 4: Pyruvate <=> Phosphoenolpyruvate. Reaction R00206. No gene is listed for this step.

[Further reactions]
* Acetyl-CoA <=> Malonyl-CoA. ATP + Acetyl-CoA + HCO3- <=> ADP + Orthophosphate + Malonyl-CoA (R00742, EC 6.4.1.2). Catalysed by acetyl-CoA carboxylase, biotin carboxylase subunit: accC (K1Y48_07285); acetyl-CoA carboxylase carboxyl transferase subunit alpha: K1Y48_00315; acetyl-CoA carboxylase carboxyl transferase subunit beta: accD (K1Y48_00515); acetyl-CoA carboxylase biotin carboxyl carrier protein: accB (K1Y48_07290).
* Fumarate <=> (S)-Malate. (S)-Malate <=> Fumarate + H2O (R01082, EC 4.2.1.2). Catalysed by fumarate hydratase, class II: fumC (K1Y48_02740).
* Pyruvate <=> Phosphoenolpyruvate. ATP + Pyruvate + H2O <=> AMP + Phosphoenolpyruvate + Orthophosphate (R00199, EC 2.7.9.2). Catalysed by pyruvate, water dikinase: ppsA (K1Y48_10505).
* Succinate <=> Succinyl-CoA. ATP + Succinate + CoA <=> ADP + Orthophosphate + Succinyl-CoA (R00405, EC 6.2.1.5). Catalysed by succinyl-CoA synthetase alpha subunit: sucD (K1Y48_02575); succinyl-CoA synthetase beta subunit: sucC (K1Y48_02585).
* 2-Oxoglutarate <=> Isocitrate. Isocitrate + NADP+ <=> 2-Oxoglutarate + CO2 + NADPH + H+ (R00267, EC 1.1.1.42). Catalysed by isocitrate dehydrogenase: icd (K1Y48_02590).
* Isocitrate <=> cis-Aconitate. Isocitrate <=> cis-Aconitate + H2O (R01900, EC 4.2.1.3). Catalysed by aconitate hydratase A / 2-methylisocitrate dehydratase: K1Y48_02595.
* cis-Aconitate <=> Citrate. Citrate <=> cis-Aconitate + H2O (R01325, EC 4.2.1.3). Catalysed by aconitate hydratase A / 2-methylisocitrate dehydratase: K1Y48_02595.
* Oxaloacetate + Acetyl-CoA <=> Citrate. Citrate + CoA <=> Acetyl-CoA + H2O + Oxaloacetate (R00351, EC 2.3.3.5). Catalysed by 2-methylcitrate synthase: K1Y48_06730.
* Isocitrate <=> Oxalosuccinate. Isocitrate + NADP+ <=> Oxalosuccinate + NADPH + H+ (R01899, EC 1.1.1.42). Catalysed by isocitrate dehydrogenase: icd.
* Oxalosuccinate <=> 2-Oxoglutarate. Oxalosuccinate <=> 2-Oxoglutarate + CO2 (R00268, EC 1.1.1.42). Catalysed by isocitrate dehydrogenase: icd.
* 2-Oxoglutarate <=> L-Glutamate. L-Glutamate + NADP+ + H2O <=> 2-Oxoglutarate + Ammonia + NADPH + H+ (R00248, EC 1.4.1.13). Catalysed by glutamate synthase (NADPH) large chain: gltB (K1Y48_09955); glutamate synthase (NADPH) small chain: K1Y48_09950.
* 5-Oxopentanoate <=> Glutarate. 5-Oxopentanoate + NAD+ + H2O <=> Glutarate + NADH + H+ (R02401, EC 1.2.1.20). Catalysed by succinate-semialdehyde dehydrogenase / glutarate-semialdehyde dehydrogenase: K1Y48_11405.
* D-Lysine <=> 6-Amino-2-oxohexanoate (R13034). Catalysed by D-lysine oxidase: K1Y48_09910.
* Glycine <=> L-Serine. 5,10-Methylenetetrahydrofolate + Glycine + H2O <=> Tetrahydrofolate + L-Serine (R00945, EC 2.1.2.1). Catalysed by glycine hydroxymethyltransferase: K1Y48_07770.
* 2-Phospho-D-glycerate <=> Phosphoenolpyruvate. 2-Phospho-D-glycerate <=> Phosphoenolpyruvate + H2O (R00658, EC 4.2.1.11). Catalysed by enolase 1/2/3: eno (K1Y48_00110).
* Acetate <=> Acetyl-CoA. ATP + Acetate + CoA <=> AMP + Diphosphate + Acetyl-CoA (R00235, EC 6.2.1.1). Catalysed by acetyl-CoA synthetase: acs (K1Y48_11225).
* 10-Formyltetrahydrofolate <=> 5,10-Methenyltetrahydrofolate. 5,10-Methenyltetrahydrofolate + H2O <=> 10-Formyltetrahydrofolate + H+ (R01655, EC 3.5.4.9). Catalysed by methylenetetrahydrofolate dehydrogenase (NADP+) / methenyltetrahydrofolate cyclohydrolase: folD (K1Y48_09890), folD (K1Y48_12395).
* 5,10-Methenyltetrahydrofolate <=> 5,10-Methylenetetrahydrofolate. 5,10-Methylenetetrahydrofolate + NADP+ <=> 5,10-Methenyltetrahydrofolate + NADPH (R01220, EC 1.5.1.5). Catalysed by methylenetetrahydrofolate dehydrogenase (NADP+) / methenyltetrahydrofolate cyclohydrolase: folD.
* 5,10-Methylenetetrahydrofolate <=> 5-Methyltetrahydrofolate. 5-Methyltetrahydrofolate + NAD+ <=> 5,10-Methylenetetrahydrofolate + NADH + H+ (R07168, EC 1.5.1.54). Catalysed by methylenetetrahydrofolate reductase (NADH): metF (K1Y48_08785).
* L-Aspartate <=> 4-Phospho-L-aspartate. ATP + L-Aspartate <=> ADP + 4-Phospho-L-aspartate (R00480, EC 2.7.2.4). Catalysed by aspartate kinase: K1Y48_08650.
* 4-Phospho-L-aspartate <=> L-Aspartate 4-semialdehyde. L-Aspartate 4-semialdehyde + Orthophosphate + NADP+ <=> 4-Phospho-L-aspartate + NADPH + H+ (R02291, EC 1.2.1.11). Catalysed by aspartate-semialdehyde dehydrogenase: K1Y48_00545.
* D-Fructose 6-phosphate <=> D-Fructose 1,6-bisphosphate. ATP + D-Fructose 6-phosphate <=> ADP + D-Fructose 1,6-bisphosphate (R00756, EC 2.7.1.11). Catalysed by 6-phosphofructokinase 2: K1Y48_10470.
* Thiosulfate <=> Sulfate. Thiosulfate + 5 H2O + 8 Ferricytochrome c <=> 2 Sulfate + 8 Ferrocytochrome c + 10 H+ (R10151). Catalysed by S-sulfosulfanyl-L-cysteine sulfohydrolase: soxB (K1Y48_08945); sulfur-oxidizing protein SoxY: soxY (K1Y48_08960); sulfur-oxidizing protein SoxZ: soxZ (K1Y48_08955).
* (Z)-But-2-ene-1,2,3-tricarboxylate <=> (2S,3R)-3-Hydroxybutane-1,2,3-tricarboxylate. (2S,3R)-3-Hydroxybutane-1,2,3-tricarboxylate <=> (Z)-But-2-ene-1,2,3-tricarboxylate + H2O (R04425, EC 4.2.1.99). Catalysed by aconitate hydratase A / 2-methylisocitrate dehydratase: K1Y48_02595.
* Acetylene <=> Ethylene. Acetylene + Reduced ferredoxin + 2 H+ + ATP + H2O <=> Ethylene + Oxidized ferredoxin + ADP + Orthophosphate (R05496, EC 1.18.6.1). Catalysed by nitrogenase molybdenum-iron protein alpha chain: nifD (K1Y48_11520); nitrogenase iron protein NifH: nifH (K1Y48_11515); nitrogenase molybdenum-iron protein beta chain: nifK (K1Y48_11525).
* Glycolate <=> Glyoxylate. Glycolate + Oxygen <=> Glyoxylate + Hydrogen peroxide (R00475, EC 1.1.3.15). Catalysed by glycolate dehydrogenase FAD-linked subunit: K1Y48_05050; glycolate dehydrogenase FAD-binding subunit: glcE (K1Y48_05055); glycolate dehydrogenase iron-sulfur subunit: glcF (K1Y48_05060).
* Glycolate <=> Glyoxylate. Glycolate + Acceptor <=> Glyoxylate + Reduced acceptor (R00476, EC 1.1.99.14). Catalysed by glycolate dehydrogenase FAD-linked subunit: K1Y48_05050; glycolate dehydrogenase FAD-binding subunit: glcE; glycolate dehydrogenase iron-sulfur subunit: glcF.
* Pyruvate <=> Phosphoenolpyruvate. ATP + Pyruvate <=> ADP + Phosphoenolpyruvate (R00200, EC 2.7.1.40). Catalysed by pyruvate kinase: pyk (K1Y48_03650), pyk (K1Y48_06030).
* Pyruvate <=> Acetyl-CoA. Pyruvate + CoA + NAD+ <=> Acetyl-CoA + CO2 + NADH + H+ (R00209, EC 1.2.1.104). Catalysed by pyruvate dehydrogenase E1 component subunit alpha: pdhA (K1Y48_06710); pyruvate dehydrogenase E1 component subunit beta: K1Y48_06715; dihydrolipoyl dehydrogenase: K1Y48_06720, K1Y48_10865, K1Y48_12310; pyruvate dehydrogenase E2 component (dihydrolipoyllysine-residue acetyltransferase): K1Y48_10490.
* Succinate semialdehyde <=> Succinate. Succinate semialdehyde + NAD+ + H2O <=> Succinate + NADH + H+ (R00713, EC 1.2.1.16). Catalysed by succinate-semialdehyde dehydrogenase / glutarate-semialdehyde dehydrogenase: K1Y48_11405.
* Succinate semialdehyde <=> Succinate. Succinate semialdehyde + NADP+ + H2O <=> Succinate + NADPH + H+ (R00714, EC 1.2.1.16, 1.2.1.79). Catalysed by succinate-semialdehyde dehydrogenase / glutarate-semialdehyde dehydrogenase: K1Y48_11405.
* L-Glutamate <=> L-Glutamine. 2 L-Glutamate + NADP+ <=> L-Glutamine + 2-Oxoglutarate + NADPH + H+ (R00114, EC 1.4.1.13). Catalysed by glutamate synthase (NADPH) large chain: gltB; glutamate synthase (NADPH) small chain: K1Y48_09950.
* 2-Oxoglutarate <=> Succinyl-CoA. 2-Oxoglutarate + CoA + NAD+ <=> Succinyl-CoA + CO2 + NADH + H+ (R08549, EC 1.2.1.105). Catalysed by dihydrolipoyl dehydrogenase: K1Y48_06720, K1Y48_10865, K1Y48_12310.
* L-Glutamate <=> 4-Aminobutanoate. L-Glutamate <=> 4-Aminobutanoate + CO2 (R00261, EC 4.1.1.15). Catalysed by glutamate decarboxylase: K1Y48_06090.
* L-Glutamate <=> L-Glutamyl-tRNA(Glu). tRNA(Glu) + L-Glutamate + ATP <=> L-Glutamyl-tRNA(Glu) + Diphosphate + AMP (R05578, EC 6.1.1.17). Catalysed by glutamyl-tRNA synthetase: gltX (K1Y48_02600).
* L-Glutamyl-tRNA(Glu) <=> (S)-4-Amino-5-oxopentanoate. L-Glutamyl-tRNA(Glu) + NADPH + H+ <=> (S)-4-Amino-5-oxopentanoate + tRNA(Glu) + NADP+ (R04109, EC 1.2.1.70). Catalysed by glutamyl-tRNA reductase: hemA (K1Y48_02935).
* (S)-4-Amino-5-oxopentanoate <=> 5-Aminolevulinate. 5-Aminolevulinate <=> (S)-4-Amino-5-oxopentanoate (R02272, EC 5.4.3.8). Catalysed by glutamate-1-semialdehyde 2,1-aminomutase: hemL (K1Y48_04920).
* 5-Aminolevulinate <=> Porphobilinogen. 2 5-Aminolevulinate <=> Porphobilinogen + 2 H2O (R00036, EC 4.2.1.24). Catalysed by porphobilinogen synthase: hemB (K1Y48_04945).
* Porphobilinogen <=> Hydroxymethylbilane. 4 Porphobilinogen + H2O <=> Hydroxymethylbilane + 4 Ammonia (R00084, EC 2.5.1.61). Catalysed by hydroxymethylbilane synthase: hemC (K1Y48_04935).
* Hydroxymethylbilane <=> Uroporphyrinogen III. Hydroxymethylbilane <=> Uroporphyrinogen III + H2O (R03165, EC 4.2.1.75). Catalysed by uroporphyrinogen-III synthase: K1Y48_04940.
* Uroporphyrinogen III <=> Precorrin 2. 2 S-Adenosyl-L-methionine + Uroporphyrinogen III <=> 2 S-Adenosyl-L-homocysteine + Precorrin 2 (R03194, EC 2.1.1.107). Catalysed by uroporphyrin-III C-methyltransferase: cobA (K1Y48_08660), cobA (K1Y48_10185).
* D-Fructose 6-phosphate <=> D-Erythrose 4-phosphate. D-Fructose 6-phosphate + Orthophosphate <=> Acetyl phosphate + D-Erythrose 4-phosphate + H2O (R00761, EC 4.1.2.22). Catalysed by xylulose-5-phosphate/fructose-6-phosphate phosphoketolase: K1Y48_02985.
* D-Ribose 5-phosphate <=> 5-Phospho-alpha-D-ribose 1-diphosphate. ATP + D-Ribose 5-phosphate <=> AMP + 5-Phospho-alpha-D-ribose 1-diphosphate (R01049, EC 2.7.6.1). Catalysed by ribose-phosphate pyrophosphokinase: K1Y48_02960.
* L-Serine <=> O-Acetyl-L-serine. L-Serine + Acetyl-CoA <=> O-Acetyl-L-serine + CoA (R00586, EC 2.3.1.30). Catalysed by serine O-acetyltransferase: cysE (K1Y48_01265), cysE (K1Y48_11630).
* L-Serine <=> 5,10-Methylenetetrahydromethanopterin. L-Serine + 5,6,7,8-Tetrahydromethanopterin <=> 5,10-Methylenetetrahydromethanopterin + Glycine + H2O (R09099, EC 2.1.2.1). Catalysed by glycine hydroxymethyltransferase: K1Y48_07770.
* 2-Phospho-D-glycerate <=> 3-Phospho-D-glycerate (R01518, EC 5.4.2.12). Catalysed by 2,3-bisphosphoglycerate-independent phosphoglycerate mutase: gpmI (K1Y48_08745), gpmI (K1Y48_10500).
* alpha-D-Glucose 6-phosphate <=> beta-D-Fructose 6-phosphate (R02740, EC 5.3.1.9). Catalysed by glucose-6-phosphate isomerase: pgi.
* 3-Fumarylpyruvate <=> Fumarate + Pyruvate. 3-Fumarylpyruvate + H2O <=> Fumarate + Pyruvate (R01085, EC 3.7.1.20). Catalysed by fumarylpyruvate hydrolase: K1Y48_11710.
* 4-Hydroxybenzoate <=> Phenol. 4-Hydroxybenzoate <=> Phenol + CO2 (R01238, EC 4.1.1.61). Catalysed by flavin prenyltransferase: K1Y48_01175.
* S-(Hydroxymethyl)glutathione <=> S-Formylglutathione. S-(Hydroxymethyl)glutathione + NAD+ <=> S-Formylglutathione + NADH + H+ (R06983, EC 1.1.1.284). Catalysed by S-(hydroxymethyl)glutathione dehydrogenase / alcohol dehydrogenase: K1Y48_09510.
* S-Formylglutathione <=> Formate. S-Formylglutathione + H2O <=> Formate + Glutathione (R00527, EC 3.1.2.12). Catalysed by S-formylglutathione hydrolase: fghA (K1Y48_01200).
* Methylamine <=> N-Methyl-L-glutamate. Methylamine + L-Glutamate <=> Ammonia + N-Methyl-L-glutamate (R01586, EC 2.1.1.21). Catalysed by methylamine---glutamate N-methyltransferase subunit A: K1Y48_09875; methylamine---glutamate N-methyltransferase subunit B: K1Y48_09880; methylamine---glutamate N-methyltransferase subunit C: K1Y48_09885.
* L-Aspartate 4-semialdehyde <=> (2S,4S)-4-Hydroxy-2,3,4,5-tetrahydrodipicolinate. L-Aspartate 4-semialdehyde + Pyruvate <=> (2S,4S)-4-Hydroxy-2,3,4,5-tetrahydrodipicolinate + H2O (R10147, EC 4.3.3.7). Catalysed by 4-hydroxy-tetrahydrodipicolinate synthase: dapA (K1Y48_09340).
* Ammonia <=> L-Glutamine. ATP + L-Glutamate + Ammonia <=> ADP + Orthophosphate + L-Glutamine (R00253, EC 6.3.1.2). Catalysed by glutamine synthetase: glnA (K1Y48_02315), glnT (K1Y48_09870).
* Sulfite <=> Sulfate. Sulfite + Quinone + H2O <=> Sulfate + Hydroquinone (R11487, EC 1.8.5.6). Catalysed by sulfite dehydrogenase (quinone) subunit SoeA: K1Y48_08990; sulfite dehydrogenase (quinone) subunit SoeB: K1Y48_08995; sulfite dehydrogenase (quinone) subunit SoeC: K1Y48_09000.
* O-Succinyl-L-homoserine + Hydrogen sulfide <=> L-Homocysteine + Succinate (R01288, EC 2.5.1.-). Catalysed by O-succinylhomoserine sulfhydrylase: K1Y48_00495.
* Hydrogen sulfide <=> Polysulfide. n Hydrogen sulfide + n Quinone <=> Polysulfide + n Hydroquinone (R10152, EC 1.8.5.4). Catalysed by sulfide:quinone oxidoreductase: K1Y48_00060, K1Y48_06180, K1Y48_08335.
* Sulfur <=> Hydrogen sulfide + Sulfite. 4 Sulfur + 4 H2O + Oxygen <=> 2 Hydrogen sulfide + 2 Sulfite (R07365, EC 1.13.11.55). Catalysed by sulfur oxygenase/reductase: K1Y48_06185.
* Nitrogen <=> Ammonia. 16 ATP + Nitrogen + 8 Reduced ferredoxin + 8 H+ + 16 H2O <=> 16 Orthophosphate + 16 ADP + 8 Oxidized ferredoxin + 2 Ammonia + Hydrogen (R05185, EC 1.18.6.1). Catalysed by nitrogenase molybdenum-iron protein alpha chain: nifD; nitrogenase iron protein NifH: nifH; nitrogenase molybdenum-iron protein beta chain: nifK.
* D-Glucose 1-phosphate <=> UDP-glucose. UTP + D-Glucose 1-phosphate <=> Diphosphate + UDP-glucose (R00289, EC 2.7.7.9). Catalysed by UTP--glucose-1-phosphate uridylyltransferase: galU (K1Y48_00270), galU (K1Y48_02405).
* UDP-glucose <=> UDP-glucuronate. UDP-glucose + H2O + 2 NAD+ <=> UDP-glucuronate + 2 NADH + 2 H+ (R00286, EC 1.1.1.22). Catalysed by UDPglucose 6-dehydrogenase: K1Y48_01715, K1Y48_11100.
* O-Phospho-L-serine <=> L-Serine. O-Phospho-L-serine + H2O <=> L-Serine + Orthophosphate (R00582, EC 3.1.3.3). Catalysed by phosphoserine phosphatase: serB (K1Y48_08465).
* (R)-Lactate <=> Pyruvate. (R)-Lactate + NAD+ <=> Pyruvate + NADH + H+ (R00704, EC 1.1.1.28). Catalysed by D-lactate dehydrogenase: K1Y48_10455.
* Ethanol <=> Acetaldehyde. Ethanol + NADP+ <=> Acetaldehyde + NADPH + H+ (R00746, EC 1.1.1.2). Catalysed by alcohol dehydrogenase (NADP+): K1Y48_00125.
* Ethanol <=> Acetaldehyde. Ethanol + NAD+ <=> Acetaldehyde + NADH + H+ (R00754, EC 1.1.1.1). Catalysed by S-(hydroxymethyl)glutathione dehydrogenase / alcohol dehydrogenase: K1Y48_09510.
* D-Fructose 1-phosphate <=> Glycerone phosphate. D-Fructose 1-phosphate <=> Glycerone phosphate + D-Glyceraldehyde (R02568, EC 4.1.2.13). Catalysed by fructose-bisphosphate aldolase, class II: fba, K1Y48_06460, K1Y48_11805; fructose-bisphosphate aldolase / 6-deoxy-5-ketofructose 1-phosphate synthase: K1Y48_06025, K1Y48_10460.
* beta-D-Glucose <=> D-Glucono-1,5-lactone. beta-D-Glucose + NAD+ <=> D-Glucono-1,5-lactone + NADH + H+ (R01520, EC 1.1.1.47). Catalysed by glucose 1-dehydrogenase: K1Y48_06165.
* beta-D-Glucose <=> D-Glucono-1,5-lactone. beta-D-Glucose + NADP+ <=> D-Glucono-1,5-lactone + NADPH + H+ (R01521, EC 1.1.1.47). Catalysed by glucose 1-dehydrogenase: K1Y48_06165.
* beta-D-Glucose <=> beta-D-Glucose 6-phosphate. ATP + beta-D-Glucose <=> ADP + beta-D-Glucose 6-phosphate (R01600, EC 2.7.1.2). Catalysed by glucokinase: K1Y48_03120.
* alpha-D-Glucose <=> alpha-D-Glucose 6-phosphate. ATP + alpha-D-Glucose <=> ADP + alpha-D-Glucose 6-phosphate (R01786, EC 2.7.1.2). Catalysed by glucokinase: K1Y48_03120.
* D-Glucose 1-phosphate <=> alpha-D-Glucose 6-phosphate (R00959, EC 5.4.2.2). Catalysed by phosphoglucomutase: K1Y48_01495.
* Pyridoxamine <=> Pyridoxal. Pyridoxamine + H2O + Oxygen <=> Pyridoxal + Ammonia + Hydrogen peroxide (R01710, EC 1.4.3.5). Catalysed by pyridoxamine 5'-phosphate oxidase: pdxH (K1Y48_01665).
* Pyridoxine <=> Pyridoxal. Pyridoxine + Oxygen <=> Pyridoxal + Hydrogen peroxide (R01711, EC 1.4.3.5). Catalysed by pyridoxamine 5'-phosphate oxidase: pdxH.
* L-Homoserine <=> O-Phospho-L-homoserine. ATP + L-Homoserine <=> ADP + O-Phospho-L-homoserine (R01771, EC 2.7.1.39). Catalysed by homoserine kinase type II: K1Y48_06605.
* O-Phospho-L-homoserine <=> L-Threonine. O-Phospho-L-homoserine + H2O <=> L-Threonine + Orthophosphate (R01466, EC 4.2.3.1). Catalysed by threonine synthase: thrC (K1Y48_02275).
* L-Homoserine <=> L-Aspartate 4-semialdehyde. L-Homoserine + NAD+ <=> L-Aspartate 4-semialdehyde + NADH + H+ (R01773, EC 1.1.1.3). Catalysed by homoserine dehydrogenase: K1Y48_02280.
* L-Homoserine <=> L-Aspartate 4-semialdehyde. L-Homoserine + NADP+ <=> L-Aspartate 4-semialdehyde + NADPH + H+ (R01775, EC 1.1.1.3). Catalysed by homoserine dehydrogenase: K1Y48_02280.
* L-Homoserine <=> O-Succinyl-L-homoserine. Succinyl-CoA + L-Homoserine <=> CoA + O-Succinyl-L-homoserine (R01777, EC 2.3.1.46). Catalysed by homoserine O-acetyltransferase/O-succinyltransferase: K1Y48_07760.
* N-Succinyl-LL-2,6-diaminoheptanedioate <=> LL-2,6-Diaminoheptanedioate. N-Succinyl-LL-2,6-diaminoheptanedioate + H2O <=> Succinate + LL-2,6-Diaminoheptanedioate (R02734, EC 3.5.1.18). Catalysed by succinyl-diaminopimelate desuccinylase: dapE (K1Y48_10520).
* LL-2,6-Diaminoheptanedioate <=> meso-2,6-Diaminoheptanedioate (R02735, EC 5.1.1.7). Catalysed by diaminopimelate epimerase: dapF (K1Y48_02845).
* meso-2,6-Diaminoheptanedioate <=> L-Lysine. meso-2,6-Diaminoheptanedioate <=> L-Lysine + CO2 (R00451, EC 4.1.1.20). Catalysed by diaminopimelate decarboxylase: lysA (K1Y48_03535).
* O-Phospho-L-serine <=> 3-Phosphonooxypyruvate. O-Phospho-L-serine + 2-Oxoglutarate <=> 3-Phosphonooxypyruvate + L-Glutamate (R04173, EC 2.6.1.52). Catalysed by phosphoserine aminotransferase: serC (K1Y48_12535).
* 2,3,4,5-Tetrahydrodipicolinate <=> (2S,4S)-4-Hydroxy-2,3,4,5-tetrahydrodipicolinate. 2,3,4,5-Tetrahydrodipicolinate + NAD+ + H2O <=> (2S,4S)-4-Hydroxy-2,3,4,5-tetrahydrodipicolinate + NADH + H+ (R04198, EC 1.17.1.8). Catalysed by 4-hydroxy-tetrahydrodipicolinate reductase: dapB (K1Y48_02695).
* 2,3,4,5-Tetrahydrodipicolinate <=> (2S,4S)-4-Hydroxy-2,3,4,5-tetrahydrodipicolinate. 2,3,4,5-Tetrahydrodipicolinate + NADP+ + H2O <=> (2S,4S)-4-Hydroxy-2,3,4,5-tetrahydrodipicolinate + NADPH + H+ (R04199, EC 1.17.1.8). Catalysed by 4-hydroxy-tetrahydrodipicolinate reductase: dapB.
* Protoanemonin <=> cis-Acetylacrylate. Protoanemonin + H2O <=> cis-Acetylacrylate (R05510, EC 3.1.1.45). Catalysed by carboxymethylenebutenolidase: K1Y48_01045.
* 2,3,4,5-Tetrahydrodipicolinate <=> N-Succinyl-2-L-amino-6-oxoheptanedioate. Succinyl-CoA + 2,3,4,5-Tetrahydrodipicolinate + H2O <=> CoA + N-Succinyl-2-L-amino-6-oxoheptanedioate (R04365, EC 2.3.1.117). Catalysed by 2,3,4,5-tetrahydropyridine-2,6-dicarboxylate N-succinyltransferase: dapD (K1Y48_10525).
* N-Succinyl-LL-2,6-diaminoheptanedioate <=> N-Succinyl-2-L-amino-6-oxoheptanedioate. N-Succinyl-LL-2,6-diaminoheptanedioate + 2-Oxoglutarate <=> N-Succinyl-2-L-amino-6-oxoheptanedioate + L-Glutamate (R04475, EC 2.6.1.17). Catalysed by acetylornithine/N-succinyldiaminopimelate aminotransferase: K1Y48_08645; N-succinyldiaminopimelate aminotransferase: dapC (K1Y48_10530).
* cis-4-Carboxymethylenebut-2-en-4-olide <=> 2-Maleylacetate. cis-4-Carboxymethylenebut-2-en-4-olide + H2O <=> 2-Maleylacetate (R03893, EC 3.1.1.45). Catalysed by carboxymethylenebutenolidase: K1Y48_01045.
* trans-3-Chloro-2-propene-1-ol <=> trans-3-Chloroallyl aldehyde. trans-3-Chloro-2-propene-1-ol + NAD+ <=> trans-3-Chloroallyl aldehyde + NADH + H+ (R05233, EC 1.1.1.1). Catalysed by S-(hydroxymethyl)glutathione dehydrogenase / alcohol dehydrogenase: K1Y48_09510.
* cis-3-Chloro-2-propene-1-ol <=> cis-3-Chloroallyl aldehyde. cis-3-Chloro-2-propene-1-ol + NAD+ <=> cis-3-Chloroallyl aldehyde + NADH + H+ (R05234, EC 1.1.1.1). Catalysed by S-(hydroxymethyl)glutathione dehydrogenase / alcohol dehydrogenase: K1Y48_09510.
* cis-2-Chloro-4-carboxymethylenebut-2-en-1,4-olide <=> 2-Chloromaleylacetate. cis-2-Chloro-4-carboxymethylenebut-2-en-1,4-olide + H2O <=> 2-Chloromaleylacetate (R05511, EC 3.1.1.45). Catalysed by carboxymethylenebutenolidase: K1Y48_01045.
* trans-4-Carboxymethylenebut-2-en-4-olide <=> 2-Maleylacetate. trans-4-Carboxymethylenebut-2-en-4-olide + H2O <=> 2-Maleylacetate (R06838, EC 3.1.1.45). Catalysed by carboxymethylenebutenolidase: K1Y48_01045.
* 2,5-Dichloro-carboxymethylenebut-2-en-4-olide <=> 2,5-Dichloro-4-oxohex-2-enedioate. 2,5-Dichloro-carboxymethylenebut-2-en-4-olide + H2O <=> 2,5-Dichloro-4-oxohex-2-enedioate (R06835, EC 3.1.1.45). Catalysed by carboxymethylenebutenolidase: K1Y48_01045.
* 1-Hydroxymethylnaphthalene <=> 1-Naphthaldehyde. 1-Hydroxymethylnaphthalene + NAD+ <=> 1-Naphthaldehyde + NADH + H+ (R06917, EC 1.1.1.1). Catalysed by S-(hydroxymethyl)glutathione dehydrogenase / alcohol dehydrogenase: K1Y48_09510.
* (2-Naphthyl)methanol <=> 2-Naphthaldehyde. (2-Naphthyl)methanol + NAD+ <=> 2-Naphthaldehyde + NADH + H+ (R06927, EC 1.1.1.1). Catalysed by S-(hydroxymethyl)glutathione dehydrogenase / alcohol dehydrogenase: K1Y48_09510.
* 5-Fluoromuconolactone <=> 2-Maleylacetate. 5-Fluoromuconolactone + H2O <=> 2-Maleylacetate + Hydrofluoric acid (R08120, EC 3.1.1.45). Catalysed by carboxymethylenebutenolidase: K1Y48_01045.
* 4-Fluoromuconolactone <=> 2-Maleylacetate. 4-Fluoromuconolactone + H2O <=> 2-Maleylacetate + Hydrofluoric acid (R08121, EC 3.1.1.45). Catalysed by carboxymethylenebutenolidase: K1Y48_01045.
* 2,3,5-Trichlorodienelactone <=> 2,3,5-Trichloromaleylacetate. 2,3,5-Trichlorodienelactone + H2O <=> 2,3,5-Trichloromaleylacetate (R09136, EC 3.1.1.45). Catalysed by carboxymethylenebutenolidase: K1Y48_01045.
* 3-Chloro-2-methyldienelactone <=> 3-Chloro-2-methylmaleylacetate. 3-Chloro-2-methyldienelactone + H2O <=> 3-Chloro-2-methylmaleylacetate (R09220, EC 3.1.1.45). Catalysed by carboxymethylenebutenolidase: K1Y48_01045.
* 2-Chloro-5-methyl-cis-dienelactone <=> 2-Chloro-5-methylmaleylacetate. 2-Chloro-5-methyl-cis-dienelactone + H2O <=> 2-Chloro-5-methylmaleylacetate (R09222, EC 3.1.1.45). Catalysed by carboxymethylenebutenolidase: K1Y48_01045.

[Other genes on the map]
* fdx (K1Y48_01230): ISC system 2Fe-2S type ferredoxin [K04755]
* K1Y48_11425: 2Fe-2S iron-sulfur cluster binding domain-containing protein [K04755]

[Modules complete in this genome]
* Pentose phosphate pathway (Pentose phosphate cycle) (M00004)
* Pentose phosphate pathway, oxidative phase, glucose-6P => ribulose-5P (M00006)
* Pentose phosphate pathway, non-oxidative phase, fructose-6P => ribose-5P (M00007)
* Assimilatory nitrate reduction, nitrate => ammonia (M00531)
* Phosphate acetyltransferase-acetate kinase pathway, acetyl-CoA => acetate (M00579)
* Reductive pentose phosphate cycle (Calvin cycle) (M00165)
* Nitrogen fixation, nitrogen => ammonia (M00175)
* Sulfur oxidation, tetrathionate intermediate (S4I) pathway, thiosulfate => sulfur + sulfate + thiosulfate (M00984)
